# Pantothenate and CoA biosynthesis - Mycoplasmoides gallisepticum WI01_2001.043-13-2P
KEGG pathway mgw00770
Organism: Mycoplasmoides gallisepticum WI01_2001.043-13-2P (Prokaryotes > Bacteria > Mycoplasmatota > Mycoplasmoides)
Projected from a reference pathway through KEGG orthologs, so not all of it need apply to this organism.
Class: Metabolism > Metabolism of cofactors and vitamins

Reactions
* Dephospho-CoA => CoA. ATP + Dephospho-CoA <=> ADP + CoA (R00130, EC 2.7.1.24). Catalysed by dephospho-CoA kinase: coaE (HFMG01WIA_1934).
* 3-Aminopropanal => beta-Alanine. 3-Aminopropanal + NAD+ + H2O <=> beta-Alanine + NADH + H+ (R00904, EC 1.2.1.3). Catalysed by aldehyde dehydrogenase (NAD+): HFMG01WIA_5200, HFMG01WIA_5362.
* CoA + Apo-[acyl-carrier protein] => Acyl-carrier protein + Adenosine 3',5'-bisphosphate. CoA + Apo-[acyl-carrier protein] <=> Adenosine 3',5'-bisphosphate + Acyl-carrier protein (R01625, EC 2.7.8.7). Catalysed by holo-[acyl-carrier protein] synthase: acpS (HFMG01WIA_2998).
